Microbial metabolism in diverse environments - Aminipila terrae
KEGG pathway amic01120
Organism: Aminipila terrae (Prokaryotes > Bacteria > Clostridia > Aminipila)
Genes are placed on KEGG's reference pathway by orthology. The organism may not use every step.
Class: Pathway map

Phosphate acetyltransferase-acetate kinase pathway, acetyl-CoA => acetate (module M00579, complete in this genome):
1) Acetyl-CoA <=> Acetyl phosphate. Acetyl-CoA + Orthophosphate <=> CoA + Acetyl phosphate (R00230, EC 2.3.1.8). Catalysed by putative phosphotransacetylase: pduL (Ami3637_00885), pduL (Ami3637_01510), pduL (Ami3637_03385), pduL (Ami3637_05040), pduL (Ami3637_09585).
2) Acetyl phosphate <=> Acetate. ATP + Acetate <=> ADP + Acetyl phosphate (R00315, EC 2.7.2.1). Catalysed by acetate kinase: Ami3637_16790.

Reductive pentose phosphate cycle (Calvin cycle) (module M00165, partly present):
1) CO2 + D-Ribulose 1,5-bisphosphate <=> 3-Phospho-D-glycerate. Reaction R00024. No gene is listed for this step.
2) 3-Phospho-D-glycerate <=> 3-Phospho-D-glyceroyl phosphate. Reaction R01512. No gene is listed for this step.
3) 3-Phospho-D-glyceroyl phosphate <=> D-Glyceraldehyde 3-phosphate. D-Glyceraldehyde 3-phosphate + Orthophosphate + NAD+ <=> 3-Phospho-D-glyceroyl phosphate + NADH + H+ (R01061, EC 1.2.1.12). Catalysed by glyceraldehyde 3-phosphate dehydrogenase (phosphorylating): gap (Ami3637_12685).
4) D-Glyceraldehyde 3-phosphate <=> Glycerone phosphate (R01015, EC 5.3.1.1). Catalysed by triosephosphate isomerase (TIM): Ami3637_12695.
5) D-Glyceraldehyde 3-phosphate + Glycerone phosphate <=> D-Fructose 1,6-bisphosphate. D-Fructose 1,6-bisphosphate <=> Glycerone phosphate + D-Glyceraldehyde 3-phosphate (R01068, EC 4.1.2.13). Catalysed by fructose-bisphosphate aldolase, class II: fba (Ami3637_10985).
6) D-Fructose 1,6-bisphosphate <=> D-Fructose 6-phosphate. D-Fructose 1,6-bisphosphate + H2O <=> D-Fructose 6-phosphate + Orthophosphate (R00762, EC 3.1.3.11). Catalysed by fructose-1,6-bisphosphatase III: Ami3637_04705.
7) D-Fructose 6-phosphate + D-Glyceraldehyde 3-phosphate <=> D-Erythrose 4-phosphate + D-Xylulose 5-phosphate (R01067, EC 2.2.1.1). Catalysed by transketolase: Ami3637_01605, Ami3637_01610.
8) D-Erythrose 4-phosphate + Glycerone phosphate <=> Sedoheptulose 1,7-bisphosphate. Sedoheptulose 1,7-bisphosphate <=> Glycerone phosphate + D-Erythrose 4-phosphate (R01829, EC 4.1.2.13). Catalysed by fructose-bisphosphate aldolase, class II: fba.
9) From the product of step 7: D-Erythrose 4-phosphate + D-Fructose 6-phosphate <=> Sedoheptulose 7-phosphate + D-Glyceraldehyde 3-phosphate. Reaction R08575. No gene is listed for this step.
10) From the product of step 8: Sedoheptulose 1,7-bisphosphate <=> Sedoheptulose 7-phosphate. Reaction R01845. No gene is listed for this step.
11) Sedoheptulose 7-phosphate + D-Glyceraldehyde 3-phosphate <=> D-Ribose 5-phosphate + D-Xylulose 5-phosphate (R01641, EC 2.2.1.1). Catalysed by transketolase: Ami3637_01605, Ami3637_01610.
12) D-Ribose 5-phosphate <=> D-Ribulose 5-phosphate (R01056, EC 5.3.1.6). Catalysed by ribose 5-phosphate isomerase B: rpiB (Ami3637_06135).
13) From the product of step 11: D-Xylulose 5-phosphate <=> D-Ribulose 5-phosphate. D-Ribulose 5-phosphate <=> D-Xylulose 5-phosphate (R01529, EC 5.1.3.1). Catalysed by ribulose-phosphate 3-epimerase: Ami3637_13055.
14) D-Ribulose 5-phosphate <=> D-Ribulose 1,5-bisphosphate. Reaction R01523. No gene is listed for this step.

Pentose phosphate pathway (Pentose phosphate cycle) (module M00004, partly present):
1) beta-D-Glucose 6-phosphate <=> D-Glucono-1,5-lactone 6-phosphate. Reaction R02736 or R10907. No gene is listed for this step.
2) D-Glucono-1,5-lactone 6-phosphate <=> 6-Phospho-D-gluconate. Reaction R02035. No gene is listed for this step.
3) 6-Phospho-D-gluconate <=> D-Ribulose 5-phosphate. Reaction R01528 or R10221. No gene is listed for this step.
4) D-Ribulose 5-phosphate <=> D-Xylulose 5-phosphate. Reaction R01529 (Ami3637_13055), as in step 13 of module M00165.
5) From the product of step 3: D-Ribulose 5-phosphate <=> D-Ribose 5-phosphate. Reaction R01056 (rpiB), as in step 12 of module M00165.
6) D-Ribose 5-phosphate + D-Xylulose 5-phosphate <=> Sedoheptulose 7-phosphate + D-Glyceraldehyde 3-phosphate. Reaction R01641 (Ami3637_01605, Ami3637_01610), as in step 11 of module M00165.
7) Sedoheptulose 7-phosphate + D-Glyceraldehyde 3-phosphate <=> D-Erythrose 4-phosphate + D-Fructose 6-phosphate. Reaction R08575. No gene is listed for this step.
8) D-Erythrose 4-phosphate + D-Xylulose 5-phosphate <=> D-Fructose 6-phosphate + D-Glyceraldehyde 3-phosphate. Reaction R01067 (Ami3637_01605, Ami3637_01610), as in step 7 of module M00165.
9) D-Fructose 6-phosphate <=> alpha-D-Glucose 6-phosphate. alpha-D-Glucose 6-phosphate <=> D-Fructose 6-phosphate (R13199, EC 5.3.1.9). Catalysed by glucose-6-phosphate isomerase: Ami3637_06190.
10) alpha-D-Glucose 6-phosphate <=> beta-D-Glucose 6-phosphate (R02739, EC 5.3.1.9). Catalysed by glucose-6-phosphate isomerase: Ami3637_06190.

Reductive acetyl-CoA pathway (Wood-Ljungdahl pathway) (module M00377, partly present):
1) CO2 <=> CO. CO + H2O + 2 Oxidized ferredoxin <=> CO2 + 2 Reduced ferredoxin + 2 H+ (R07157, EC 1.2.7.4). Catalysed by anaerobic carbon-monoxide dehydrogenase iron sulfur subunit: Ami3637_14440; anaerobic carbon-monoxide dehydrogenase catalytic subunit: cooS (Ami3637_03990), Ami3637_14435.
2) From the substrate of step 1: CO2 <=> Formate. Reaction R00134 or R12754. No gene is listed for this step.
3) Formate + Tetrahydrofolate <=> 10-Formyltetrahydrofolate. Tetrahydrofolate + Formate + ATP <=> ADP + Orthophosphate + 10-Formyltetrahydrofolate (R00943, EC 6.3.4.3). Catalysed by formate--tetrahydrofolate ligase: Ami3637_03250.
4) 10-Formyltetrahydrofolate <=> 5,10-Methenyltetrahydrofolate. 5,10-Methenyltetrahydrofolate + H2O <=> 10-Formyltetrahydrofolate + H+ (R01655, EC 3.5.4.9). Catalysed by methylenetetrahydrofolate dehydrogenase (NADP+) / methenyltetrahydrofolate cyclohydrolase: Ami3637_03240.
5) 5,10-Methenyltetrahydrofolate <=> 5,10-Methylenetetrahydrofolate. 5,10-Methylenetetrahydrofolate + NADP+ <=> 5,10-Methenyltetrahydrofolate + NADPH (R01220, EC 1.5.1.5). Catalysed by methylenetetrahydrofolate dehydrogenase (NADP+) / methenyltetrahydrofolate cyclohydrolase: Ami3637_03240.
6) 5,10-Methylenetetrahydrofolate <=> 5-Methyltetrahydrofolate. 5-Methyltetrahydrofolate + NAD+ <=> 5,10-Methylenetetrahydrofolate + NADH + H+ (R07168, EC 1.5.1.54). Catalysed by methylenetetrahydrofolate reductase (NADH): metF (Ami3637_12055).
7) CO + 5-Methyltetrahydrofolate <=> Tetrahydrofolate + Acetyl-CoA. Reaction R02289 then R08433 or R10243. No gene is listed for this step.

Further reactions:
Succinate <=> Fumarate. Quinone + Succinate <=> Hydroquinone + Fumarate (R02164, EC 1.3.5.1). Catalysed by succinate dehydrogenase flavoprotein subunit: Ami3637_10335, Ami3637_10340; succinate dehydrogenase iron-sulfur subunit: Ami3637_10345.
Fumarate <=> (S)-Malate. (S)-Malate <=> Fumarate + H2O (R01082, EC 4.2.1.2). Catalysed by fumarate hydratase subunit alpha: Ami3637_04970.
Acetoacetyl-CoA <=> Acetyl-CoA. 2 Acetyl-CoA <=> CoA + Acetoacetyl-CoA (R00238, EC 2.3.1.9). Catalysed by acetyl-CoA C-acetyltransferase: Ami3637_08500.
Acetaldehyde <=> Acetyl-CoA. Acetaldehyde + CoA + NAD+ <=> Acetyl-CoA + NADH + H+ (R00228, EC 1.2.1.10). Catalysed by acetaldehyde dehydrogenase (acetylating): Ami3637_00890, Ami3637_03390.
Acetyl-CoA <=> Pyruvate. 2 Reduced ferredoxin + Acetyl-CoA + CO2 + 2 H+ <=> 2 Oxidized ferredoxin + Pyruvate + CoA (R01196, EC 1.2.7.1). Catalysed by pyruvate ferredoxin oxidoreductase alpha subunit: porA (Ami3637_14285); pyruvate ferredoxin oxidoreductase beta subunit: Ami3637_14290; pyruvate ferredoxin oxidoreductase delta subunit: Ami3637_14280; pyruvate ferredoxin oxidoreductase gamma subunit: Ami3637_14275; pyruvate-ferredoxin/flavodoxin oxidoreductase: nifJ (Ami3637_10920), nifJ (Ami3637_16910).
Acetyl-CoA <=> Pyruvate. Pyruvate + CoA + Oxidized flavodoxin <=> Acetyl-CoA + CO2 + Reduced flavodoxin (R10866, EC 1.2.8.1). Catalysed by pyruvate-ferredoxin/flavodoxin oxidoreductase: nifJ.
Pyruvate <=> Phosphoenolpyruvate. ATP + Pyruvate + Orthophosphate <=> AMP + Phosphoenolpyruvate + Diphosphate (R00206, EC 2.7.9.1). Catalysed by pyruvate, orthophosphate dikinase: Ami3637_00555.
Pyruvate <=> Oxaloacetate. ATP + Pyruvate + HCO3- <=> ADP + Orthophosphate + Oxaloacetate (R00344, EC 6.4.1.1). Catalysed by pyruvate carboxylase: Ami3637_01670.
Isocitrate <=> cis-Aconitate. Isocitrate <=> cis-Aconitate + H2O (R01900, EC 4.2.1.3). Catalysed by aconitate hydratase: Ami3637_12635.
cis-Aconitate <=> Citrate. Citrate <=> cis-Aconitate + H2O (R01325, EC 4.2.1.3). Catalysed by aconitate hydratase: Ami3637_12635.
(R)-3-Hydroxybutanoyl-CoA <=> Crotonoyl-CoA. (R)-3-Hydroxybutanoyl-CoA <=> Crotonoyl-CoA + H2O (R03027, EC 4.2.1.55). Catalysed by 3-hydroxybutyryl-CoA dehydratase: Ami3637_10705.
Oxaloacetate + Acetyl-CoA <=> Citrate. Citrate + CoA <=> Acetyl-CoA + H2O + Oxaloacetate (R00351, EC 2.3.3.1, 2.3.3.5). Catalysed by citrate synthase: Ami3637_10950.
2-Oxoglutarate <=> L-Glutamate. L-Glutamate + NADP+ + H2O <=> 2-Oxoglutarate + Ammonia + NADPH + H+ (R00248, EC 1.4.1.13, 1.4.1.4). Catalysed by glutamate dehydrogenase (NADP+): Ami3637_01665; glutamate synthase (NADPH) small chain: gltA (Ami3637_05180).
Glycine <=> L-Serine. 5,10-Methylenetetrahydrofolate + Glycine + H2O <=> Tetrahydrofolate + L-Serine (R00945, EC 2.1.2.1). Catalysed by glycine hydroxymethyltransferase: Ami3637_07380.
Hydroxypyruvate <=> D-Glycerate. D-Glycerate + NAD+ <=> Hydroxypyruvate + NADH + H+ (R01388, EC 1.1.1.29). Catalysed by glycerate dehydrogenase: Ami3637_05920.
2-Phospho-D-glycerate <=> Phosphoenolpyruvate. 2-Phospho-D-glycerate <=> Phosphoenolpyruvate + H2O (R00658, EC 4.2.1.11). Catalysed by enolase 1/2/3: Ami3637_12700.
Phenylacetic acid <=> Phenylacetyl-CoA. ATP + Phenylacetic acid + CoA <=> AMP + Diphosphate + Phenylacetyl-CoA (R02539, EC 6.2.1.30). Catalysed by phenylacetate-CoA ligase: Ami3637_13355, Ami3637_13365.
(3S)-3-Hydroxyadipyl-CoA <=> 3-Oxoadipyl-CoA. (3S)-3-Hydroxyadipyl-CoA + NAD+ <=> 3-Oxoadipyl-CoA + NADH + H+ (R06941, EC 1.1.1.157). Catalysed by 3-hydroxybutyryl-CoA dehydrogenase: Ami3637_00955, Ami3637_06185.
L-Aspartate <=> 4-Phospho-L-aspartate. ATP + L-Aspartate <=> ADP + 4-Phospho-L-aspartate (R00480, EC 2.7.2.4). Catalysed by aspartate kinase: Ami3637_09215.
Dimethylamine <=> 2-(Methylthio)ethanesulfonate. Dimethylamine + Coenzyme M <=> 2-(Methylthio)ethanesulfonate + Methylamine (R09999, EC 2.1.1.249). Catalysed by dimethylamine---corrinoid protein Co-methyltransferase: Ami3637_11500.
Trimethylamine <=> 2-(Methylthio)ethanesulfonate. Trimethylamine + Coenzyme M <=> 2-(Methylthio)ethanesulfonate + Dimethylamine (R09124, EC 2.1.1.250). Catalysed by trimethylamine---corrinoid protein Co-methyltransferase: Ami3637_10075, Ami3637_11490, Ami3637_11495; trimethylamine corrinoid protein: Ami3637_11485, Ami3637_11510.
D-Fructose 6-phosphate <=> D-Fructose 1,6-bisphosphate. ATP + D-Fructose 6-phosphate <=> ADP + D-Fructose 1,6-bisphosphate (R00756, EC 2.7.1.11). Catalysed by 6-phosphofructokinase 1: pfkA (Ami3637_12565).
Oxaloacetate <=> Phosphoenolpyruvate. ATP + Oxaloacetate <=> ADP + Phosphoenolpyruvate + CO2 (R00341, EC 4.1.1.49). Catalysed by phosphoenolpyruvate carboxykinase (ATP): Ami3637_08065.
Sulfite <=> Hydrogen sulfide. Hydrogen sulfide + 3 NADP+ + 3 H2O <=> Sulfite + 3 NADPH + 3 H+ (R00858, EC 1.8.1.2). Catalysed by anaerobic sulfite reductase subunit C: asrC (Ami3637_14975); anaerobic sulfite reductase subunit A: asrA (Ami3637_14985); anaerobic sulfite reductase subunit B: asrB (Ami3637_14980).
(Z)-But-2-ene-1,2,3-tricarboxylate <=> (2S,3R)-3-Hydroxybutane-1,2,3-tricarboxylate. (2S,3R)-3-Hydroxybutane-1,2,3-tricarboxylate <=> (Z)-But-2-ene-1,2,3-tricarboxylate + H2O (R04425, EC 4.2.1.99). Catalysed by aconitate hydratase A / 2-methylisocitrate dehydratase: Ami3637_12635.
Acetylene <=> Ethylene. Acetylene + Reduced ferredoxin + 2 H+ + ATP + H2O <=> Ethylene + Oxidized ferredoxin + ADP + Orthophosphate (R05496, EC 1.18.6.1). Catalysed by nitrogenase iron protein NifH: Ami3637_15725.
Glycolate <=> Glyoxylate. Glycolate + NAD+ <=> Glyoxylate + NADH + H+ (R00717, EC 1.1.1.29). Catalysed by glycerate dehydrogenase: Ami3637_05920.
Pyruvate <=> Phosphoenolpyruvate. ATP + Pyruvate <=> ADP + Phosphoenolpyruvate (R00200, EC 2.7.1.40). Catalysed by pyruvate kinase: pyk (Ami3637_08375).
Pyruvate <=> Acetyl-CoA. Pyruvate + CoA + NAD+ <=> Acetyl-CoA + CO2 + NADH + H+ (R00209, EC 1.2.1.104). Catalysed by dihydrolipoyl dehydrogenase: lpdA (Ami3637_00280).
Pyruvate <=> Acetyl-CoA. Acetyl-CoA + Formate <=> CoA + Pyruvate (R00212, EC 2.3.1.54). Catalysed by formate C-acetyltransferase: pflB (Ami3637_11955).
(S)-3-Hydroxybutanoyl-CoA <=> Acetoacetyl-CoA. (S)-3-Hydroxybutanoyl-CoA + NADP+ <=> Acetoacetyl-CoA + NADPH + H+ (R01976, EC 1.1.1.157). Catalysed by 3-hydroxybutyryl-CoA dehydrogenase: Ami3637_00955, Ami3637_06185.
L-Glutamate <=> L-Glutamine. 2 L-Glutamate + NADP+ <=> L-Glutamine + 2-Oxoglutarate + NADPH + H+ (R00114, EC 1.4.1.13). Catalysed by glutamate synthase (NADPH) small chain: gltA.
2-Oxoglutarate <=> Succinyl-CoA. 2-Oxoglutarate + CoA + NAD+ <=> Succinyl-CoA + CO2 + NADH + H+ (R08549, EC 1.2.1.105). Catalysed by dihydrolipoyl dehydrogenase: lpdA.
L-Glutamyl-tRNA(Glu) <=> (S)-4-Amino-5-oxopentanoate. L-Glutamyl-tRNA(Glu) + NADPH + H+ <=> (S)-4-Amino-5-oxopentanoate + tRNA(Glu) + NADP+ (R04109, EC 1.2.1.70). Catalysed by glutamyl-tRNA reductase: hemA (Ami3637_03210).
(S)-4-Amino-5-oxopentanoate <=> 5-Aminolevulinate. 5-Aminolevulinate <=> (S)-4-Amino-5-oxopentanoate (R02272, EC 5.4.3.8). Catalysed by glutamate-1-semialdehyde 2,1-aminomutase: hemL (Ami3637_03230), Ami3637_16405.
5-Aminolevulinate <=> Porphobilinogen. 2 5-Aminolevulinate <=> Porphobilinogen + 2 H2O (R00036, EC 4.2.1.24). Catalysed by porphobilinogen synthase: hemB (Ami3637_03235).
Porphobilinogen <=> Hydroxymethylbilane. 4 Porphobilinogen + H2O <=> Hydroxymethylbilane + 4 Ammonia (R00084, EC 2.5.1.61). Catalysed by hydroxymethylbilane synthase: hemC (Ami3637_03200).
Hydroxymethylbilane <=> Uroporphyrinogen III. Hydroxymethylbilane <=> Uroporphyrinogen III + H2O (R03165, EC 4.2.1.75). Catalysed by uroporphyrinogen III methyltransferase / synthase: cobA (Ami3637_03195).
Uroporphyrinogen III <=> Precorrin 2. 2 S-Adenosyl-L-methionine + Uroporphyrinogen III <=> 2 S-Adenosyl-L-homocysteine + Precorrin 2 (R03194, EC 2.1.1.107). Catalysed by uroporphyrinogen III methyltransferase / synthase: cobA.
Isocitrate <=> 2-Oxoglutarate. Isocitrate + NAD+ <=> 2-Oxoglutarate + CO2 + NADH + H+ (R00709, EC 1.1.1.41). Catalysed by isocitrate dehydrogenase (NAD+): Ami3637_12630.
3-Phospho-D-glycerate <=> 3-Phosphonooxypyruvate. 3-Phospho-D-glycerate + NAD+ <=> 3-Phosphonooxypyruvate + NADH + H+ (R01513, EC 1.1.1.95). Catalysed by D-3-phosphoglycerate dehydrogenase / 2-oxoglutarate reductase: Ami3637_05890.
Glycerone phosphate <=> Methylglyoxal. Glycerone phosphate <=> Methylglyoxal + Orthophosphate (R01016, EC 4.2.3.3). Catalysed by methylglyoxal synthase: Ami3637_05985.
D-Ribose 5-phosphate <=> 5-Phospho-alpha-D-ribose 1-diphosphate. ATP + D-Ribose 5-phosphate <=> AMP + 5-Phospho-alpha-D-ribose 1-diphosphate (R01049, EC 2.7.6.1). Catalysed by ribose-phosphate pyrophosphokinase: prs (Ami3637_02240).
L-Lysine <=> (2R,3R)-3-Methylornithine (R10010, EC 5.4.99.58). Catalysed by methylornithine synthase: pylB (Ami3637_11535).
(2R,3R)-3-Methylornithine + L-Lysine <=> (2R,3R)-3-Methylornithinyl-N6-lysine. L-Lysine + (2R,3R)-3-Methylornithine + ATP <=> (2R,3R)-3-Methylornithinyl-N6-lysine + Products of ATP breakdown (R10011, EC 6.3.2.59). Catalysed by 3-methylornithine--L-lysine ligase: pylC (Ami3637_11540).
(2R,3R)-3-Methylornithinyl-N6-lysine <=> (2R,3R)-3-Methylglutamyl-5-semialdehyde-N6-lysine. (2R,3R)-3-Methylornithinyl-N6-lysine + NAD+ + H2O <=> (2R,3R)-3-Methylglutamyl-5-semialdehyde-N6-lysine + Ammonia + NADH + H+ (R10012, EC 1.4.1.-). Catalysed by 3-methylornithyl-N6-L-lysine dehydrogenase: pylD (Ami3637_11550).
Glutaconyl-1-CoA <=> Crotonoyl-CoA. Glutaconyl-1-CoA <=> Crotonoyl-CoA + CO2 (R03028, EC 1.3.8.6, 7.2.4.5). Catalysed by glutaconyl-CoA/methylmalonyl-CoA decarboxylase subunit gamma: Ami3637_10550; glutaconyl-CoA/methylmalonyl-CoA decarboxylase subunit delta: Ami3637_10545.
L-Serine <=> O-Acetyl-L-serine. L-Serine + Acetyl-CoA <=> O-Acetyl-L-serine + CoA (R00586, EC 2.3.1.30). Catalysed by serine O-acetyltransferase: Ami3637_01815, Ami3637_11765.
Hydrogen sulfide + O-Acetyl-L-serine <=> Acetate + L-Cysteine. O-Acetyl-L-serine + Hydrogen sulfide <=> L-Cysteine + Acetate (R00897, EC 2.5.1.47). Catalysed by cysteine synthase: cysK (Ami3637_00605), cysK (Ami3637_04160).
L-Serine <=> 5,10-Methylenetetrahydromethanopterin. L-Serine + 5,6,7,8-Tetrahydromethanopterin <=> 5,10-Methylenetetrahydromethanopterin + Glycine + H2O (R09099, EC 2.1.2.1). Catalysed by glycine hydroxymethyltransferase: Ami3637_07380.
2-Phospho-D-glycerate <=> 3-Phospho-D-glycerate (R01518, EC 5.4.2.12). Catalysed by 2,3-bisphosphoglycerate-independent phosphoglycerate mutase: Ami3637_05880.
alpha-D-Glucose 6-phosphate <=> beta-D-Fructose 6-phosphate (R02740, EC 5.3.1.9). Catalysed by glucose-6-phosphate isomerase: Ami3637_06190.
Formate <=> CO2. Formate + NAD+ <=> H+ + CO2 + NADH (R00519, EC 1.17.1.9). Catalysed by formate dehydrogenase major subunit: Ami3637_14060.
L-Aspartate 4-semialdehyde <=> (2S,4S)-4-Hydroxy-2,3,4,5-tetrahydrodipicolinate. L-Aspartate 4-semialdehyde + Pyruvate <=> (2S,4S)-4-Hydroxy-2,3,4,5-tetrahydrodipicolinate + H2O (R10147, EC 4.3.3.7). Catalysed by 4-hydroxy-tetrahydrodipicolinate synthase: Ami3637_16780.
Ammonia <=> L-Glutamine. ATP + L-Glutamate + Ammonia <=> ADP + Orthophosphate + L-Glutamine (R00253, EC 6.3.1.2). Catalysed by glutamine synthetase: Ami3637_08075.
Allantoate <=> (S)-Ureidoglycine. Allantoate + H2O <=> (S)-Ureidoglycine + Ammonia + CO2 (R02423, EC 3.5.3.9). Catalysed by allantoate deiminase: Ami3637_12465.
3'-Phosphoadenylyl sulfate <=> Adenylyl sulfate. 3'-Phosphoadenylyl sulfate + H2O <=> Adenylyl sulfate + Orthophosphate (R00508, EC 3.1.3.7). Catalysed by bifunctional oligoribonuclease and PAP phosphatase NrnA: Ami3637_13405.
Hydrogen sulfide <=> Sulfite. Sulfite + 3 NADH + 3 H+ <=> Hydrogen sulfide + 3 NAD+ + 3 H2O (R10146). Catalysed by anaerobic sulfite reductase subunit C: asrC; anaerobic sulfite reductase subunit A: asrA; anaerobic sulfite reductase subunit B: asrB.
Nitrogen <=> Ammonia. 16 ATP + Nitrogen + 8 Reduced ferredoxin + 8 H+ + 16 H2O <=> 16 Orthophosphate + 16 ADP + 8 Oxidized ferredoxin + 2 Ammonia + Hydrogen (R05185, EC 1.18.6.1). Catalysed by nitrogenase iron protein NifH: Ami3637_15725.
Carbamoyl phosphate <=> Ammonia + CO2. ATP + Ammonia + HCO3- <=> ADP + Carbamoyl phosphate + H2O (R00150, EC 2.7.2.2). Catalysed by carbamate kinase: arcC (Ami3637_01130), arcC (Ami3637_13590).
D-Fructose 1-phosphate <=> Glycerone phosphate. D-Fructose 1-phosphate <=> Glycerone phosphate + D-Glyceraldehyde (R02568, EC 4.1.2.13). Catalysed by fructose-bisphosphate aldolase, class II: fba.
D-Glucose 1-phosphate <=> alpha-D-Glucose 6-phosphate (R00959, EC 5.4.2.2). Catalysed by phosphoglucomutase: Ami3637_06575.
Butanal <=> Butanoyl-CoA. Butanal + CoA + NAD+ <=> Butanoyl-CoA + NADH + H+ (R01172, EC 1.2.1.10). Catalysed by acetaldehyde dehydrogenase (acetylating): Ami3637_00890, Ami3637_03390.
Butanoyl-CoA <=> Crotonoyl-CoA. Butanoyl-CoA + FAD <=> FADH2 + Crotonoyl-CoA (R01175, EC 1.3.8.1). Catalysed by butyryl-CoA dehydrogenase: Ami3637_13955.
L-Threonine <=> Glycine. L-Threonine <=> Glycine + Acetaldehyde (R00751, EC 4.1.2.48). Catalysed by threonine aldolase: Ami3637_11780.
L-Homoserine <=> L-Aspartate 4-semialdehyde. L-Homoserine + NAD+ <=> L-Aspartate 4-semialdehyde + NADH + H+ (R01773, EC 1.1.1.3). Catalysed by homoserine dehydrogenase: Ami3637_01155, Ami3637_12670.
L-Homoserine <=> L-Aspartate 4-semialdehyde. L-Homoserine + NADP+ <=> L-Aspartate 4-semialdehyde + NADPH + H+ (R01775, EC 1.1.1.3). Catalysed by homoserine dehydrogenase: Ami3637_01155, Ami3637_12670.
L-Homoserine <=> O-Succinyl-L-homoserine. Succinyl-CoA + L-Homoserine <=> CoA + O-Succinyl-L-homoserine (R01777, EC 2.3.1.46). Catalysed by homoserine O-succinyltransferase/O-acetyltransferase: metA (Ami3637_09220).
N-Succinyl-LL-2,6-diaminoheptanedioate <=> LL-2,6-Diaminoheptanedioate. N-Succinyl-LL-2,6-diaminoheptanedioate + H2O <=> Succinate + LL-2,6-Diaminoheptanedioate (R02734, EC 3.5.1.18). Catalysed by succinyl-diaminopimelate desuccinylase: Ami3637_04765, Ami3637_07225, Ami3637_09800.
LL-2,6-Diaminoheptanedioate <=> meso-2,6-Diaminoheptanedioate (R02735, EC 5.1.1.7). Catalysed by diaminopimelate epimerase: Ami3637_03065.
meso-2,6-Diaminoheptanedioate <=> L-Lysine. meso-2,6-Diaminoheptanedioate <=> L-Lysine + CO2 (R00451, EC 4.1.1.20). Catalysed by diaminopimelate decarboxylase: lysA (Ami3637_03075), lysA (Ami3637_08350).
L-Fuculose 1-phosphate <=> (S)-Lactaldehyde + Glycerone phosphate. L-Fuculose 1-phosphate <=> Glycerone phosphate + (S)-Lactaldehyde (R02262, EC 4.1.2.17). Catalysed by L-fuculose-phosphate aldolase: Ami3637_07335.
D-Allose 6-phosphate <=> D-Allulose 6-phosphate (R09030, EC 5.3.1.6). Catalysed by ribose 5-phosphate isomerase B: rpiB.
O-Phospho-L-serine <=> 3-Phosphonooxypyruvate. O-Phospho-L-serine + 2-Oxoglutarate <=> 3-Phosphonooxypyruvate + L-Glutamate (R04173, EC 2.6.1.52). Catalysed by phosphoserine aminotransferase: serC (Ami3637_05885).
2,3,4,5-Tetrahydrodipicolinate <=> (2S,4S)-4-Hydroxy-2,3,4,5-tetrahydrodipicolinate. 2,3,4,5-Tetrahydrodipicolinate + NAD+ + H2O <=> (2S,4S)-4-Hydroxy-2,3,4,5-tetrahydrodipicolinate + NADH + H+ (R04198, EC 1.17.1.8). Catalysed by 4-hydroxy-tetrahydrodipicolinate reductase: Ami3637_05145.
2,3,4,5-Tetrahydrodipicolinate <=> (2S,4S)-4-Hydroxy-2,3,4,5-tetrahydrodipicolinate. 2,3,4,5-Tetrahydrodipicolinate + NADP+ + H2O <=> (2S,4S)-4-Hydroxy-2,3,4,5-tetrahydrodipicolinate + NADPH + H+ (R04199, EC 1.17.1.8). Catalysed by 4-hydroxy-tetrahydrodipicolinate reductase: Ami3637_05145.
3-Hydroxy-5-oxohexanoate <=> 3-Hydroxy-5-oxohexanoyl-CoA. 3-Hydroxy-5-oxohexanoate + Acetyl-CoA <=> 3-Hydroxy-5-oxohexanoyl-CoA + Acetate (R07832, EC 2.8.3.8). Catalysed by acetate CoA/acetoacetate CoA-transferase alpha subunit: Ami3637_04905, Ami3637_09165; acetate CoA/acetoacetate CoA-transferase beta subunit: Ami3637_04900, Ami3637_09170.
2,4-Diamino-6-nitrotoluene <=> 2,4-Diamino-6-hydroxylaminotoluene (R08034, EC 1.2.7.1, 1.2.7.4). Catalysed by pyruvate ferredoxin oxidoreductase alpha subunit: porA; pyruvate ferredoxin oxidoreductase beta subunit: Ami3637_14290; pyruvate ferredoxin oxidoreductase delta subunit: Ami3637_14280; pyruvate ferredoxin oxidoreductase gamma subunit: Ami3637_14275; anaerobic carbon-monoxide dehydrogenase iron sulfur subunit: Ami3637_14440; anaerobic carbon-monoxide dehydrogenase catalytic subunit: cooS, Ami3637_14435.

Modules complete in this genome:
Phosphate acetyltransferase-acetate kinase pathway, acetyl-CoA => acetate (M00579)
